One subsystem of P1_B11 (Mvgnu/glyclact), a genome-scale metabolic model of an organism or community that the file does not name: 12 reactions and 9 genes.
The model file names no subsystems; reactions are grouped by the subsystem or pathway that their identifiers have in BiGG, VMH, KEGG or MetaCyc, so a group may be only a fragment of its pathway.

reaction | equation | compartment | EC | gene rule | PMID
2-dehydro-3-deoxy-phosphogluconate aldolase | 2-Dehydro-3-deoxy-D-gluconate 6-phosphate -> Glyceraldehyde 3-phosphate + Pyruvate | cytosol | 4.1.2.14, 4.1.2.55 | MHIAMECG_03619 | -
Transaldolase | Glyceraldehyde 3-phosphate + Sedoheptulose 7-phosphate <-> D-Erythrose 4-phosphate + D-Fructose 6-phosphate | cytosol | 2.2.1.2 | MHIAMECG_00633 | -
Transketolase | D-Erythrose 4-phosphate + D-Xylulose 5-phosphate <-> D-Fructose 6-phosphate + Glyceraldehyde 3-phosphate | cytosol | 2.2.1.1 | MHIAMECG_03646 | -
Transketolase | Alpha-D-Ribose 5-phosphate + D-Xylulose 5-phosphate <-> Glyceraldehyde 3-phosphate + Sedoheptulose 7-phosphate | cytosol | 2.2.1.1 | MHIAMECG_03646 | -
G6PDH1 | D-Glucose 6-phosphate + NAD+ -> 6-phospho-D-glucono-1,5-lactone + H+ + NADH | cytosol | 1.1.1.363, 1.1.1.388 | - | -
Glucose 6-phosphate dehydrogenase | D-Glucose 6-phosphate + NADP+ <-> 6-phospho-D-glucono-1,5-lactone + H+ + NADPH | cytosol | 1.1.1.363, 1.1.1.49 | MHIAMECG_00012 | -
6-phosphogluconolactonase | 6-phospho-D-glucono-1,5-lactone + H2O -> 6-Phospho-D-gluconate + H+ | cytosol | 3.1.1.31 | MHIAMECG_02478 | -
Phosphogluconate dehydrogenase | 6-Phospho-D-gluconate + NADP+ -> CO2 + NADPH + D-Ribulose 5-phosphate | cytosol | 1.1.1.351, 1.1.1.44 | MHIAMECG_00013 | -
Ribulose 5-phosphate 3-epimerase | D-Ribulose 5-phosphate <-> D-Xylulose 5-phosphate | cytosol | 5.1.3.1 | MHIAMECG_02654 | -
Phosphoketolase (xylulose-5-phosphate utilizing) | Phosphate + D-Xylulose 5-phosphate -> Acetyl phosphate + Glyceraldehyde 3-phosphate + H2O | cytosol | - | - | -
Ribose-5-phosphate isomerase | Alpha-D-Ribose 5-phosphate <-> D-Ribulose 5-phosphate | cytosol | 5.3.1.6 | MHIAMECG_00652 | -
Glucose 6 phosphate isomerase | D-Glucose 6-phosphate <-> Beta D glucose 6 phosphate | cytosol | 5.1.3.15, 5.3.1.9 | MHIAMECG_01292 | -

Subsystem: Pentose phosphate pathway